One subsystem of Path2Models BMID000000142713, a genome-scale metabolic model of Candidatus Tremblaya princeps PCVAL: 1 reaction and 1 gene.
The model assigns no subsystems; reactions are grouped by the KEGG pathway of their KEGG reaction, so a group may be only a fragment of its pathway. Arrows are two-way because the pipeline did not curate directions.

1. pyruvate:pyruvate acetaldehydetransferase (decarboxylating), EC 2.2.1.6, 4.1.3.18
   H(+) + 2 pyruvate ⇌ CO(2) + 2-acetyllactate  (intracellular)
   Genes: TCP_026

Subsystem: Butanoate metabolism